Phenylalanine metabolism in Helicobacter pylori Hp A 6
Subsystem of AGORA2 Helicobacter pylori Hp A 6, a genome-scale metabolic model of Helicobacter pylori Hp A 6, version 2.01. It holds 10 reactions and 12 genes.
Reactions are grouped by the subsystem they have in other AGORA2 strains.

- D-Erythrose 4-phosphate + H2O + Phosphoenolpyruvate → 2-Dehydro-3-deoxy-D-arabino-heptonate 7-phosphate + phosphate in the cytoplasm. 3-deoxy-D-arabino-heptulosonate 7-phosphate synthetase (EC 4.1.2.15), encoded by unknown gene and DV51_RS03400 and unknown gene.
- 2-Dehydro-3-deoxy-D-arabino-heptonate 7-phosphate → 3-Dehydroquinate + phosphate in the cytoplasm. 3-dehydroquinate synthase (EC 4.2.3.4), encoded by DV51_RS04125 or WP_001156359.1.
- 3-Dehydroquinate → 3-Dehydroshikimate + H2O in the cytoplasm. 3-dehydroquinate dehydratase, irreversible (EC 4.2.1.10), encoded by DV51_RS07765 or WP_000699284.1.
- 3-Dehydroshikimate + H+ + NADPH ⇌ NADP+ + Shikimate in the cytoplasm. shikimate dehydrogenase (EC 1.1.1.25), encoded by DV51_RS08830 or WP_000769661.1.
- ATP + Shikimate → ADP + H+ + Shikimate 5-phosphate in the cytoplasm. shikimate kinase (EC 2.7.1.71), encoded by 992052.3.222_1.peg.
- Phosphoenolpyruvate + Shikimate 5-phosphate ⇌ 5-O-(1-Carboxyvinyl)-3-phosphoshikimate + phosphate in the cytoplasm. 3-phosphoshikimate 1-carboxyvinyltransferase (EC 2.5.1.19), encoded by 992052.3.464_6.peg.
- 5-O-(1-Carboxyvinyl)-3-phosphoshikimate → chorismate + phosphate in the cytoplasm. chorismate synthase (EC 4.2.3.5), encoded by 992052.3.704_9.peg.
- chorismate → Prephenate in the cytoplasm. chorismate mutase (EC 5.4.99.5), encoded by 992052.3.356_10.peg.
- L-Arogenate + Oxaloacetate ⇌ L-aspartate + Prephenate in the cytoplasm. L-arogenate:2-oxoglutarate aminotransferase (EC 2.6.1.57), encoded by 992052.3.710_21.peg.
- 2-Oxoglutarate + L-phenylalanine ⇌ L-glutamate + keto-phenylpyruvate in the cytoplasm. Phenylalanine Transaminase (EC 2.6.1.1, 2.6.1.42, 2.6.1.5, 2.6.1.57, 2.6.1.58, 2.6.1.9), encoded by 992052.3.710_21.peg.

Genes: 992052.3.356_10.peg, 992052.3.704_9.peg, DV51_RS03400, DV51_RS04125, WP_001156359.1, DV51_RS07765, WP_000699284.1, 992052.3.710_21.peg, 992052.3.464_6.peg, DV51_RS08830, WP_000769661.1, 992052.3.222_1.peg